Purine metabolism in an organism or community that the file does not name
Subsystem of target_model_Cluster36_t1pks_otherks (kaist-sbml/gem), a genome-scale metabolic model of an organism or community that the file does not name. It holds 7 reactions and 19 genes.

- Phosphate <=> GDP + RNA in the cytoplasm. polyribonucleotide:phosphate guanylyltransferase, encoded by SAP1_RS13205.
- Diphosphate <=> RNA + ATP in the cytoplasm. ATP:polynucleotide adenylyltransferase;, encoded by SAP1_RS35415 or SAP1_RS25640 or SAP1_RS25450 or SAP1_RS25455 or SAP1_RS02740.
- Phosphate <=> ADP + RNA in the cytoplasm. polyribonucleotide:phosphate adenylyltransferase, encoded by SAP1_RS13205.
- Diphosphate <=> GTP + RNA in the cytoplasm. GTP:RNA guanylyltransferase (DNA-directed);, encoded by SAP1_RS35415 or SAP1_RS25640 or SAP1_RS25450 or SAP1_RS25455 or SAP1_RS02740.
- Diphosphate <=> DNA + dGTP in the cytoplasm. Deoxyguanosine 5'-triphosphate:DNA deoxynucleotidyltransferase (DNA-directed), encoded by SAP1_RS33195 or SAP1_RS17455 or SAP1_RS22390 or SAP1_RS23950 or SAP1_RS32140 or SAP1_RS35140 or SAP1_RS33790 or SAP1_RS11310 or SAP1_RS31720 or SAP1_RS24025 or SAP1_RS33785 or SAP1_RS35985.
- Diphosphate <=> DNA + dATP in the cytoplasm. Deoxyadenosine 5'-triphosphate:DNA deoxynucleotidyltransferase (DNA-directed), encoded by SAP1_RS33195 or SAP1_RS17455 or SAP1_RS22390 or SAP1_RS23950 or SAP1_RS32140 or SAP1_RS35140 or SAP1_RS33790 or SAP1_RS11310 or SAP1_RS31720 or SAP1_RS24025 or SAP1_RS33785 or SAP1_RS35985.
- 2 ADP + 2 H+ <=> P(1),P(4)-bis(5'-adenosyl) tetraphosphate(4-) + H2O in the cytoplasm. P1,P4-bis(5'-adenosyl)-tetraphosphate nucleotidebisphosphohydrolase, encoded by SAP1_RS22120.

Genes: SAP1_RS13205, SAP1_RS35415, SAP1_RS25640, SAP1_RS25450, SAP1_RS25455, SAP1_RS02740, SAP1_RS33195, SAP1_RS17455, SAP1_RS22390, SAP1_RS23950, SAP1_RS32140, SAP1_RS35140, SAP1_RS33790, SAP1_RS11310, SAP1_RS31720, SAP1_RS24025, SAP1_RS33785, SAP1_RS35985, SAP1_RS22120